Pathway: Biosynthesis of cofactors - Vibrio coralliilyticus RE98 (part 2 of 2)
KEGG pathway vcy01240
Organism: Vibrio coralliilyticus RE98 (Prokaryotes > Bacteria > other Gammaproteobacteria > Vibrio)
Derived from the reference map by orthology, which does not show that the pathway is active here.

De novo pyrimidine biosynthesis, glutamine (+ PRPP) => UMP (module M00051, complete in this genome)
5) Orotate + 5-Phospho-alpha-D-ribose 1-diphosphate => Orotidine 5'-phosphate. Orotidine 5'-phosphate + Diphosphate <=> Orotate + 5-Phospho-alpha-D-ribose 1-diphosphate (R01870, EC 2.4.2.10). Catalysed by orotate phosphoribosyltransferase: pyrE (IX92_15430).
6) Orotidine 5'-phosphate => UMP. Orotidine 5'-phosphate <=> UMP + CO2 (R00965, EC 4.1.1.23). Catalysed by orotidine-5'-phosphate decarboxylase: IX92_04060.

Pyrimidine ribonucleotide biosynthesis, UMP => UDP/UTP,CDP/CTP (module M00052, complete in this genome)
1) UMP <=> UDP. ATP + UMP <=> ADP + UDP (R00158, EC 2.7.4.22). Catalysed by uridylate kinase: IX92_11895.
2) UDP <=> UTP. ATP + UDP <=> ADP + UTP (R00156, EC 2.7.4.6). Catalysed by nucleoside-diphosphate kinase: IX92_02300.
3) UTP => CTP. ATP + UTP + Ammonia <=> ADP + Orthophosphate + CTP (R00571, EC 6.3.4.2). Catalysed by CTP synthase: pyrG (IX92_01815). Alternatively: ATP + UTP + L-Glutamine + H2O <=> ADP + Orthophosphate + CTP + L-Glutamate (R00573, EC 6.3.4.2). Catalysed by CTP synthase: pyrG.
4) CTP <=> CDP. ATP + CDP <=> ADP + CTP (R00570, EC 2.7.4.6). Catalysed by nucleoside-diphosphate kinase: IX92_02300.

NAD biosynthesis, aspartate => quinolinate => NAD (module M00115, complete in this genome)
1) L-Aspartate => Iminoaspartate. L-Aspartate + Oxygen <=> Iminoaspartate + Hydrogen peroxide (R00481, EC 1.4.3.16). Catalysed by L-aspartate oxidase: IX92_01735.
2) Iminoaspartate => Quinolinate. Quinolinate + 2 H2O + Orthophosphate <=> Iminoaspartate + Glycerone phosphate (R04292, EC 2.5.1.72). Catalysed by quinolinate synthase: IX92_09815.
3) Quinolinate => Nicotinate D-ribonucleotide. Nicotinate D-ribonucleotide + Diphosphate + CO2 <=> Quinolinate + 5-Phospho-alpha-D-ribose 1-diphosphate (R03348, EC 2.4.2.19). Catalysed by nicotinate-nucleotide pyrophosphorylase (carboxylating): IX92_12920.
4) Nicotinate D-ribonucleotide => Deamino-NAD+. ATP + Nicotinate D-ribonucleotide <=> Diphosphate + Deamino-NAD+ (R03005, EC 2.7.7.18). Catalysed by nicotinate-nucleotide adenylyltransferase: IX92_23005.
5) Deamino-NAD+ => NAD+. ATP + Deamino-NAD+ + Ammonia <=> AMP + Diphosphate + NAD+ (R00189, EC 6.3.1.5). Catalysed by NAD+ synthase: nadE (IX92_23010).

Coenzyme A biosynthesis, pantothenate => CoA (module M00120, complete in this genome)
1) Pantothenate => D-4'-Phosphopantothenate. ATP + Pantothenate <=> ADP + D-4'-Phosphopantothenate (R03018, EC 2.7.1.33). Catalysed by type I pantothenate kinase: IX92_14030.
2) D-4'-Phosphopantothenate => (R)-4'-Phosphopantothenoyl-L-cysteine. CTP + D-4'-Phosphopantothenate + L-Cysteine <=> CMP + Diphosphate + (R)-4'-Phosphopantothenoyl-L-cysteine (R04231, EC 6.3.2.5). Catalysed by phosphopantothenoylcysteine decarboxylase / phosphopantothenate---cysteine ligase: IX92_15410.
3) (R)-4'-Phosphopantothenoyl-L-cysteine => Pantetheine 4'-phosphate. (R)-4'-Phosphopantothenoyl-L-cysteine <=> Pantetheine 4'-phosphate + CO2 (R03269, EC 4.1.1.36). Catalysed by phosphopantothenoylcysteine decarboxylase / phosphopantothenate---cysteine ligase: IX92_15410.
4) Pantetheine 4'-phosphate => Dephospho-CoA. ATP + Pantetheine 4'-phosphate <=> Diphosphate + Dephospho-CoA (R03035, EC 2.7.7.3). Catalysed by pantetheine-phosphate adenylyltransferase: coaD (IX92_15380).
5) Dephospho-CoA => CoA. ATP + Dephospho-CoA <=> ADP + CoA (R00130, EC 2.7.1.24). Catalysed by dephospho-CoA kinase: coaE (IX92_12945).

Biotin biosynthesis, pimeloyl-ACP/CoA => biotin (module M00123, complete in this genome)
1) Pimeloyl-[acyl-carrier protein] => 8-Amino-7-oxononanoate. Pimeloyl-[acyl-carrier protein] + L-Alanine <=> 8-Amino-7-oxononanoate + Acyl-carrier protein + CO2 (R10124, EC 2.3.1.47). Catalysed by 8-amino-7-oxononanoate synthase: IX92_09630.
2) New starting compound: Pimeloyl-CoA => 8-Amino-7-oxononanoate. Pimeloyl-CoA + L-Alanine <=> 8-Amino-7-oxononanoate + CoA + CO2 (R03210, EC 2.3.1.47). Catalysed by 8-amino-7-oxononanoate synthase: IX92_09630.
3) 8-Amino-7-oxononanoate => 7,8-Diaminononanoate. S-Adenosyl-L-methionine + 8-Amino-7-oxononanoate <=> S-Adenosyl-4-methylthio-2-oxobutanoate + 7,8-Diaminononanoate (R03231, EC 2.6.1.62). Catalysed by adenosylmethionine---8-amino-7-oxononanoate aminotransferase: IX92_09640.
4) 7,8-Diaminononanoate => Dethiobiotin. ATP + 7,8-Diaminononanoate + CO2 <=> ADP + Orthophosphate + Dethiobiotin (R03182, EC 6.3.3.3). Catalysed by dethiobiotin synthetase: bioD (IX92_09620).
5) Dethiobiotin => Biotin. Dethiobiotin + Sulfur donor + 2 S-Adenosyl-L-methionine + 2 e- + 2 H+ <=> Biotin + 2 L-Methionine + 2 5'-Deoxyadenosine (R01078, EC 2.8.1.6). Catalysed by biotin synthase: IX92_09635.

Molybdenum cofactor biosynthesis, GTP => molybdenum cofactor (module M00880, complete in this genome)
1) GTP => (8S)-3',8-Cyclo-7,8-dihydroguanosine 5'-triphosphate. GTP + S-Adenosyl-L-methionine + Reduced acceptor <=> (8S)-3',8-Cyclo-7,8-dihydroguanosine 5'-triphosphate + 5'-Deoxyadenosine + L-Methionine + Acceptor (R09394, EC 4.1.99.22). Catalysed by GTP 3',8-cyclase: moaA (IX92_10580).
2) (8S)-3',8-Cyclo-7,8-dihydroguanosine 5'-triphosphate => Precursor Z. (8S)-3',8-Cyclo-7,8-dihydroguanosine 5'-triphosphate + H2O <=> Precursor Z + Diphosphate (R11372, EC 4.6.1.17). Catalysed by cyclic pyranopterin monophosphate synthase: moaC (IX92_10570).
3) Precursor Z => Molybdopterin. Precursor Z + 2 Thiocarboxy-[sulfur-carrier protein] <=> Molybdopterin + 2 Sulfur-carrier protein (R09395, EC 2.8.1.12). Catalysed by molybdopterin synthase catalytic subunit: IX92_10560.
4) Molybdopterin => Adenylated molybdopterin. ATP + Molybdopterin <=> Diphosphate + Adenylated molybdopterin (R09726, EC 2.7.7.75). Catalysed by molybdopterin adenylyltransferase: IX92_10575.
5) Adenylated molybdopterin => Molybdoenzyme molybdenum cofactor. Adenylated molybdopterin + Molybdate <=> Molybdoenzyme molybdenum cofactor + AMP + H2O (R09735, EC 2.10.1.1). Catalysed by molybdopterin molybdotransferase: IX92_07695, IX92_20850.

Adenine ribonucleotide biosynthesis, IMP => ADP,ATP (module M00049, complete in this genome)
1) IMP => N6-(1,2-Dicarboxyethyl)-AMP. GTP + IMP + L-Aspartate <=> GDP + Orthophosphate + N6-(1,2-Dicarboxyethyl)-AMP (R01135, EC 6.3.4.4). Catalysed by adenylosuccinate synthase: IX92_14705.
2) N6-(1,2-Dicarboxyethyl)-AMP => AMP. N6-(1,2-Dicarboxyethyl)-AMP <=> Fumarate + AMP (R01083, EC 4.3.2.2). Catalysed by adenylosuccinate lyase: IX92_09570.
3) AMP => ADP. ATP + AMP <=> 2 ADP (R00127, EC 2.7.4.3). Catalysed by adenylate kinase: IX92_11420.
4) ADP => ATP. ATP + NDP <=> ADP + Nucleoside triphosphate (R00331, EC 2.7.4.6). Catalysed by nucleoside-diphosphate kinase: IX92_02300.

C1-unit interconversion, prokaryotes (module M00140, complete in this genome)
1) Tetrahydrofolate => 5,10-Methylenetetrahydrofolate. 5,10-Methylenetetrahydrofolate + Glycine + H2O <=> Tetrahydrofolate + L-Serine (R00945, EC 2.1.2.1). Catalysed by glycine hydroxymethyltransferase: glyA (IX92_11650), glyA (IX92_17980).
2) 5,10-Methylenetetrahydrofolate <=> 5,10-Methenyltetrahydrofolate. 5,10-Methylenetetrahydrofolate + NADP+ <=> 5,10-Methenyltetrahydrofolate + NADPH (R01220, EC 1.5.1.5). Catalysed by methylenetetrahydrofolate dehydrogenase (NADP+) / methenyltetrahydrofolate cyclohydrolase: IX92_03920.
3) 5,10-Methenyltetrahydrofolate <=> 10-Formyltetrahydrofolate. 5,10-Methenyltetrahydrofolate + H2O <=> 10-Formyltetrahydrofolate + H+ (R01655, EC 3.5.4.9). Catalysed by methylenetetrahydrofolate dehydrogenase (NADP+) / methenyltetrahydrofolate cyclohydrolase: IX92_03920.
4) 10-Formyltetrahydrofolate => Tetrahydrofolate. Tetrahydrofolate + Formate + ATP <=> ADP + Orthophosphate + 10-Formyltetrahydrofolate (R00943, EC 6.3.4.3). Catalysed by formate--tetrahydrofolate ligase: IX92_19450.

Lipoic acid biosynthesis, plants and bacteria, octanoyl-ACP => dihydrolipoyl-E2/H (module M00881, complete in this genome)
1) Octanoyl-[acp] => [Lipoyl-carrier protein E2]-N6-octanoyl-L-lysine. Octanoyl-[acp] + Lipoyl-carrier protein E2 <=> [Lipoyl-carrier protein E2]-N6-octanoyl-L-lysine + Acyl-carrier protein (R12427, EC 2.3.1.181). Catalysed by lipoyl(octanoyl) transferase: IX92_11630.
2) [Lipoyl-carrier protein E2]-N6-octanoyl-L-lysine => Enzyme N6-(dihydrolipoyl)lysine. [Lipoyl-carrier protein E2]-N6-octanoyl-L-lysine + [Fe-S] cluster scaffold protein carrying a [4Fe-4S]2+ cluster + 2 S-Adenosyl-L-methionine + 2 Reduced [2Fe-2S] ferredoxin + 8 H+ <=> Enzyme N6-(dihydrolipoyl)lysine + [Fe-S] cluster scaffold protein + 2 Hydrogen sulfide + 4 Fe2+ + 2 L-Methionine + 2 5'-Deoxyadenosine + 2 Oxidized [2Fe-2S] ferredoxin (R12423, EC 2.8.1.8). Catalysed by lipoyl synthase: IX92_11635.
3) From the substrate of step 1: Octanoyl-[acp] => [Glycine cleavage system H]-N6-octanoyl-L-lysine. Octanoyl-[acp] + Glycine cleavage system H <=> [Glycine cleavage system H]-N6-octanoyl-L-lysine + Acyl-carrier protein (R12428, EC 2.3.1.181). Catalysed by lipoyl(octanoyl) transferase: IX92_11630.
4) [Glycine cleavage system H]-N6-octanoyl-L-lysine => Dihydrolipoylprotein. [Glycine cleavage system H]-N6-octanoyl-L-lysine + [Fe-S] cluster scaffold protein carrying a [4Fe-4S]2+ cluster + 2 S-Adenosyl-L-methionine + 2 Reduced [2Fe-2S] ferredoxin + 8 H+ <=> Dihydrolipoylprotein + [Fe-S] cluster scaffold protein + 2 Hydrogen sulfide + 4 Fe2+ + 2 L-Methionine + 2 5'-Deoxyadenosine + 2 Oxidized [2Fe-2S] ferredoxin (R12424, EC 2.8.1.8). Catalysed by lipoyl synthase: IX92_11635.

Glutathione biosynthesis, glutamate => glutathione (module M00118, complete in this genome)
1) L-Glutamate => gamma-L-Glutamyl-L-cysteine. ATP + L-Glutamate + L-Cysteine <=> ADP + Orthophosphate + gamma-L-Glutamyl-L-cysteine (R00894, EC 6.3.2.2). Catalysed by glutamate---cysteine ligase: IX92_01365.
2) gamma-L-Glutamyl-L-cysteine => Glutathione. ATP + gamma-L-Glutamyl-L-cysteine + Glycine <=> ADP + Orthophosphate + Glutathione (R00497, EC 6.3.2.3). Catalysed by glutathione synthase: IX92_13285.

Pimeloyl-ACP biosynthesis, BioC-BioH pathway, malonyl-ACP => pimeloyl-ACP (module M00572, partly present)
1) Malonyl-[acyl-carrier protein] => Malonyl-[acp] methyl ester. S-Adenosyl-L-methionine + Malonyl-[acyl-carrier protein] <=> S-Adenosyl-L-homocysteine + Malonyl-[acp] methyl ester (R09543, EC 2.1.1.197). Catalysed by malonyl-CoA O-methyltransferase: IX92_09625.
2) Malonyl-[acp] methyl ester => 3-Ketoglutaryl-[acp] methyl ester. Malonyl-[acp] methyl ester + Malonyl-[acyl-carrier protein] <=> 3-Ketoglutaryl-[acp] methyl ester + CO2 + Acyl-carrier protein (R10115, EC 2.3.1.179, 2.3.1.41). Catalysed by 3-oxoacyl-[acyl-carrier-protein] synthase I: IX92_03625; 3-oxoacyl-[acyl-carrier-protein] synthase II: IX92_04260.
3) 3-Ketoglutaryl-[acp] methyl ester => 3-Hydroxyglutaryl-[acp] methyl ester. 3-Ketoglutaryl-[acp] methyl ester + NADPH + H+ <=> 3-Hydroxyglutaryl-[acp] methyl ester + NADP+ (R10116, EC 1.1.1.100). Catalysed by 3-oxoacyl-[acyl-carrier protein] reductase: fabG (IX92_04250), IX92_15210, fabG (IX92_21190), IX92_21500, IX92_26995, IX92_27305.
4) 3-Hydroxyglutaryl-[acp] methyl ester => Enoylglutaryl-[acp] methyl ester. 3-Hydroxyglutaryl-[acp] methyl ester <=> Enoylglutaryl-[acp] methyl ester + H2O (R10117, EC 4.2.1.59). Catalysed by 3-hydroxyacyl-[acyl-carrier-protein] dehydratase: IX92_11850.
5) Enoylglutaryl-[acp] methyl ester => Glutaryl-[acp] methyl ester. Reaction R10118. No gene is listed for this step.
6) Glutaryl-[acp] methyl ester => 3-Ketopimeloyl-[acp] methyl ester. Glutaryl-[acp] methyl ester + Malonyl-[acyl-carrier protein] <=> 3-Ketopimeloyl-[acp] methyl ester + CO2 + Acyl-carrier protein (R10119, EC 2.3.1.179, 2.3.1.41). Catalysed by 3-oxoacyl-[acyl-carrier-protein] synthase I: IX92_03625; 3-oxoacyl-[acyl-carrier-protein] synthase II: IX92_04260.
7) 3-Ketopimeloyl-[acp] methyl ester => 3-Hydroxypimeloyl-[acp] methyl ester. 3-Ketopimeloyl-[acp] methyl ester + NADPH + H+ <=> 3-Hydroxypimeloyl-[acp] methyl ester + NADP+ (R10120, EC 1.1.1.100). Catalysed by 3-oxoacyl-[acyl-carrier protein] reductase: fabG, IX92_15210, IX92_21500, IX92_26995, IX92_27305.
8) 3-Hydroxypimeloyl-[acp] methyl ester => Enoylpimeloyl-[acp] methyl ester. 3-Hydroxypimeloyl-[acp] methyl ester <=> Enoylpimeloyl-[acp] methyl ester + H2O (R10121, EC 4.2.1.59). Catalysed by 3-hydroxyacyl-[acyl-carrier-protein] dehydratase: IX92_11850.
9) Enoylpimeloyl-[acp] methyl ester => Pimeloyl-[acyl-carrier protein] methyl ester. Reaction R10122. No gene is listed for this step.
10) Pimeloyl-[acyl-carrier protein] methyl ester => Pimeloyl-[acyl-carrier protein]. Pimeloyl-[acyl-carrier protein] methyl ester + H2O <=> Pimeloyl-[acyl-carrier protein] + Methanol (R09725, EC 3.1.1.85). Catalysed by pimeloyl-[acyl-carrier protein] methyl ester esterase: IX92_15535.

Siroheme biosynthesis, glutamyl-tRNA => siroheme (module M00846, partly present)
1) L-Glutamyl-tRNA(Glu) => (S)-4-Amino-5-oxopentanoate. Reaction R04109 (hemA), as in step 2 of module M00121.
2) (S)-4-Amino-5-oxopentanoate => 5-Aminolevulinate. Reaction R02272 (IX92_12685), as in step 3 of module M00121.
3) 5-Aminolevulinate => Porphobilinogen. Reaction R00036 (IX92_00350, IX92_27445), as in step 4 of module M00121.
4) Porphobilinogen => Hydroxymethylbilane. Reaction R00084 (hemC), as in step 5 of module M00121.
5) Hydroxymethylbilane => Uroporphyrinogen III. Reaction R03165 (IX92_00700), as in step 6 of module M00121.
6) Uroporphyrinogen III => Precorrin 2. 2 S-Adenosyl-L-methionine + Uroporphyrinogen III <=> 2 S-Adenosyl-L-homocysteine + Precorrin 2 (R03194, EC 2.1.1.107). Catalysed by uroporphyrin-III C-methyltransferase: IX92_08050, IX92_14505, IX92_21085; uroporphyrin-III C-methyltransferase: IX92_00695.
7) Precorrin 2 => Sirohydrochlorin. Precorrin 2 + NAD+ <=> Sirohydrochlorin + NADH + H+ (R03947, EC 1.3.1.76). Catalysed by precorrin-2 dehydrogenase: IX92_06775.
8) Sirohydrochlorin => Siroheme. Reaction R02864. No gene is listed for this step.

Pantothenate biosynthesis, valine/L-aspartate => pantothenate (module M00119, partly present)
1) L-Valine <=> 3-Methyl-2-oxobutanoic acid. L-Valine + 2-Oxoglutarate <=> 3-Methyl-2-oxobutanoic acid + L-Glutamate (R01214, EC 2.6.1.42). Catalysed by branched-chain amino acid aminotransferase: IX92_15875.
2) 3-Methyl-2-oxobutanoic acid => 2-Dehydropantoate. 5,10-Methylenetetrahydrofolate + 3-Methyl-2-oxobutanoic acid + H2O <=> Tetrahydrofolate + 2-Dehydropantoate (R01226, EC 2.1.2.11). Catalysed by 3-methyl-2-oxobutanoate hydroxymethyltransferase: IX92_12830.
3) 2-Dehydropantoate => (R)-Pantoate. (R)-Pantoate + NADP+ <=> 2-Dehydropantoate + NADPH + H+ (R02472, EC 1.1.1.169). Catalysed by 2-dehydropantoate 2-reductase: IX92_12135, IX92_21670.
4) New starting compound: L-Aspartate => beta-Alanine. Reaction R00489. No gene is listed for this step.
5) (R)-Pantoate + beta-Alanine => Pantothenate. ATP + (R)-Pantoate + beta-Alanine <=> AMP + Diphosphate + Pantothenate (R02473, EC 6.3.2.1). Catalysed by pantoate--beta-alanine ligase: panC (IX92_12835).

Further reactions
  Hydrogenobyrinate a,c diamide => Cob(II)yrinate a,c diamide. Hydrogenobyrinate a,c diamide + Cobalt ion + ATP + H2O <=> Cob(II)yrinate a,c diamide + Orthophosphate + ADP + H+ (R05227, EC 6.6.1.2). Catalysed by cobaltochelatase CobS: IX92_04540, IX92_26025; cobaltochelatase CobT: IX92_04535.
  Coproporphyrin III => Fe-coproporphyrin III. Fe-coproporphyrin III + 2 H+ <=> Coproporphyrin III + Fe2+ (R11329, EC 4.99.1.9). Catalysed by protoporphyrin/coproporphyrin ferrochelatase: IX92_11415.
  D-Fructose 6-phosphate => D-Mannose 6-phosphate. D-Mannose 6-phosphate <=> D-Fructose 6-phosphate (R00772, EC 5.3.1.8). Catalysed by mannose-6-phosphate isomerase: IX92_09750.
  D-Glucose 1-phosphate => UDP-glucose. UTP + D-Glucose 1-phosphate <=> Diphosphate + UDP-glucose (R00289, EC 2.7.7.9). Catalysed by UTP--glucose-1-phosphate uridylyltransferase: IX92_13550.
  UDP-glucose => UDP-glucuronate. UDP-glucose + H2O + 2 NAD+ <=> UDP-glucuronate + 2 NADH + 2 H+ (R00286, EC 1.1.1.22). Catalysed by UDPglucose 6-dehydrogenase: IX92_22340.
  L-Gulono-1,4-lactone => Ascorbate. L-Gulono-1,4-lactone + Oxygen <=> Ascorbate + Hydrogen peroxide (R10053, EC 1.1.3.8). Catalysed by L-gulonolactone oxidase: IX92_07100.
  Thiamin monophosphate => Thiamine. Thiamin monophosphate + H2O <=> Thiamine + Orthophosphate (R02135, EC 3.1.3.1). Catalysed by alkaline phosphatase: IX92_10225.
  8-Amino-7-(carboxyamino)nonanoate => Dethiobiotin. 8-Amino-7-(carboxyamino)nonanoate + ATP <=> Dethiobiotin + ADP + Orthophosphate (R12934, EC 6.3.3.3). Catalysed by dethiobiotin synthetase: bioD.
  Chorismate => 4-Amino-4-deoxychorismate. Chorismate + L-Glutamine <=> 4-Amino-4-deoxychorismate + L-Glutamate (R01716, EC 2.6.1.85). Catalysed by para-aminobenzoate synthetase component II: IX92_14785; para-aminobenzoate synthetase component I: pabB (IX92_05535).
  4-Amino-4-deoxychorismate => 4-Aminobenzoate. 4-Amino-4-deoxychorismate <=> 4-Aminobenzoate + Pyruvate (R05553, EC 4.1.3.38). Catalysed by 4-amino-4-deoxychorismate lyase: IX92_04265.
  Phylloquinone => Phylloquinol. Phylloquinone + NADH + H+ <=> Phylloquinol + NAD+ (R03816, EC 1.6.5.2). Catalysed by NAD(P)H dehydrogenase (quinone): IX92_06960; NAD(P)H dehydrogenase (quinone): IX92_11035.
  Heme => Heme O. Heme + H2O + trans,trans-Farnesyl diphosphate <=> Heme O + Diphosphate (R07411, EC 2.5.1.141). Catalysed by heme o synthase: IX92_16390, IX92_23160.
  Heme O => Heme A. Heme O + H2O + 2 Acceptor <=> Heme A + 2 Reduced acceptor (R07412, EC 1.17.99.9). Catalysed by heme a synthase: IX92_23165.
  GTP => 7,8-Dihydroneopterin 3'-triphosphate. GTP + H2O <=> 7,8-Dihydroneopterin 3'-triphosphate + Formate (R00424, EC 3.5.4.16). Catalysed by GTP cyclohydrolase IA: folE.
  4-Methyl-5-(2-phosphooxyethyl)thiazole + 4-Amino-5-hydroxymethyl-2-methylpyrimidine diphosphate => Thiamin monophosphate. 4-Amino-5-hydroxymethyl-2-methylpyrimidine diphosphate + 4-Methyl-5-(2-phosphooxyethyl)thiazole <=> Diphosphate + Thiamin monophosphate (R03223, EC 2.5.1.3). Catalysed by thiamine-phosphate pyrophosphorylase: thiE.
  Menaquinone => Menaquinol. Menaquinone + H+ + NADH <=> Menaquinol + NAD+ (R02964, EC 1.6.5.2). Catalysed by NAD(P)H dehydrogenase (quinone): IX92_06960; NAD(P)H dehydrogenase (quinone): IX92_11035.
  NAD+ => NADP+. ATP + NAD+ <=> ADP + NADP+ (R00104, EC 2.7.1.23). Catalysed by NAD+ kinase: ppnK (IX92_02980).
  Dihydrofolate <=> Folate. Dihydrofolate + NAD+ <=> Folate + NADH + H+ (R02235, EC 1.5.1.3). Catalysed by dihydrofolate reductase: IX92_13125.
  Folate => Tetrahydrofolate. Tetrahydrofolate + 2 NAD+ <=> Folate + 2 NADH + 2 H+ (R00937, EC 1.5.1.3). Catalysed by dihydrofolate reductase: IX92_13125.
  Tetrahydrofolate <=> THF-L-glutamate. ATP + Tetrahydrofolate + L-Glutamate <=> ADP + Orthophosphate + THF-L-glutamate (R00942, EC 6.3.2.17). Catalysed by dihydrofolate synthase / folylpolyglutamate synthase: IX92_03655.
  Folate => Tetrahydrofolate. Tetrahydrofolate + 2 NADP+ <=> Folate + 2 NADPH + 2 H+ (R00940, EC 1.5.1.3). Catalysed by dihydrofolate reductase: IX92_13125.
  Dihydrofolate <=> Folate. Dihydrofolate + NADP+ <=> Folate + NADPH + H+ (R02236, EC 1.5.1.3). Catalysed by dihydrofolate reductase: IX92_13125.
  Thiamine => 5-(2-Hydroxyethyl)-4-methylthiazole + 4-Amino-5-hydroxymethyl-2-methylpyrimidine. Thiamine + H2O <=> 4-Amino-5-hydroxymethyl-2-methylpyrimidine + 5-(2-Hydroxyethyl)-4-methylthiazole + H+ (R02133, EC 3.5.99.2). Catalysed by thiaminase (transcriptional activator TenA): IX92_24455.
  4-Amino-5-hydroxymethyl-2-methylpyrimidine => 4-Amino-2-methyl-5-(phosphooxymethyl)pyrimidine. ATP + 4-Amino-5-hydroxymethyl-2-methylpyrimidine <=> ADP + 4-Amino-2-methyl-5-(phosphooxymethyl)pyrimidine (R03471, EC 2.7.1.49). Catalysed by hydroxymethylpyrimidine/phosphomethylpyrimidine kinase: IX92_24475.
  Enzyme N6-(dihydrolipoyl)lysine <=> Enzyme N6-(lipoyl)lysine. Enzyme N6-(dihydrolipoyl)lysine + NAD+ <=> Enzyme N6-(lipoyl)lysine + NADH + H+ (R07618, EC 1.8.1.4). Catalysed by dihydrolipoyl dehydrogenase: IX92_12870, IX92_14195.
  L-Methionine => S-Adenosyl-L-methionine. Orthophosphate + Diphosphate + S-Adenosyl-L-methionine <=> ATP + L-Methionine + H2O (R00177, EC 2.5.1.6). Catalysed by S-adenosylmethionine synthetase: IX92_13260.
  Cob(I)alamin => Cobamide coenzyme. ATP + Cob(I)alamin <=> Triphosphate + Cobamide coenzyme (R01492, EC 2.5.1.17). Catalysed by cob(I)alamin adenosyltransferase: IX92_10480.
  3-(4-Hydroxyphenyl)pyruvate => Homogentisate. 3-(4-Hydroxyphenyl)pyruvate + Oxygen <=> Homogentisate + CO2 (R02521, EC 1.13.11.27). Catalysed by 4-hydroxyphenylpyruvate dioxygenase: IX92_06120.
  L-Cysteine => [Enzyme]-S-sulfanylcysteine. [Enzyme]-cysteine + L-Cysteine <=> [Enzyme]-S-sulfanylcysteine + L-Alanine (R07460, EC 2.8.1.7). Catalysed by cysteine desulfurase: IX92_02260.
  Reduced FMN => Dimethylbenzimidazole. Reduced FMN + Oxygen <=> Dimethylbenzimidazole + D-Erythrose 4-phosphate + H2O (R09083, EC 1.13.11.79). Catalysed by 5,6-dimethylbenzimidazole synthase: IX92_08570.
  7,8-Dihydrobiopterin => Tetrahydrobiopterin. Tetrahydrobiopterin + NADP+ <=> 7,8-Dihydrobiopterin + NADPH + H+ (R11765, EC 1.5.1.3). Catalysed by dihydrofolate reductase: IX92_13125.
  THF-polyglutamate <=> THF-polyglutamate. ATP + THF-polyglutamate(n) + L-Glutamate <=> ADP + Orthophosphate + THF-polyglutamate(n+1) (R04241, EC 6.3.2.17). Catalysed by dihydrofolate synthase / folylpolyglutamate synthase: IX92_03655.

Modules complete in this genome
  Riboflavin biosynthesis, plants and bacteria, GTP => riboflavin/FMN/FAD (M00125)
  Tetrahydrofolate biosynthesis, GTP => THF (M00126)
  Thiamine biosynthesis, prokaryotes, AIR (+ DXP/tyrosine) => TMP/TPP (M00127)
  Adenine ribonucleotide biosynthesis, IMP => ADP,ATP (M00049)
  De novo pyrimidine biosynthesis, glutamine (+ PRPP) => UMP (M00051)
  Pyrimidine ribonucleotide biosynthesis, UMP => UDP/UTP,CDP/CTP (M00052)
  C1-unit interconversion, prokaryotes (M00140)
  NAD biosynthesis, aspartate => quinolinate => NAD (M00115)
  Menaquinone biosynthesis, chorismate (+ polyprenyl-PP) => menaquinol (M00116)
  Ubiquinone biosynthesis, prokaryotes, chorismate (+ polyprenyl-PP) => ubiquinol (M00117)
  Glutathione biosynthesis, glutamate => glutathione (M00118)
  Coenzyme A biosynthesis, pantothenate => CoA (M00120)
  Heme biosynthesis, plants and bacteria, glutamate => heme (M00121)
  Cobalamin biosynthesis, cobyrinate a,c-diamide => cobalamin (M00122)
  Biotin biosynthesis, pimeloyl-ACP/CoA => biotin (M00123)
  Pyridoxal phosphate biosynthesis, erythrose-4P => pyridoxal-P (M00124)
  Lipoic acid biosynthesis, plants and bacteria, octanoyl-ACP => dihydrolipoyl-E2/H (M00881)
  Molybdenum cofactor biosynthesis, GTP => molybdenum cofactor (M00880)
